tarmodel (hongzhonglu/AlphaGEM): Sphingoglycolipid metabolism (part 2 of 2)
Organism: an organism or community that the file does not name
170 reactions and 5 genes.

reaction | equation | compartment | EC | gene rule | PMID
IPC synthase (PI (1-16:0, 2-16:1) ceramide-2 (C26)) | ceramide-2 (C26) [Golgi apparatus] + 1-phosphatidyl-1D-myo-inositol (1-16:0, 2-16:1) [gm] → inositol-P-ceramide B (C26) [Golgi apparatus] + diglyceride (1-16:0, 2-16:1) [gm] | several | 2.-.-.- | A0A1D8PEZ7 and O13332 | 18296751, 9092515
MIPC synthase | GDP-alpha-D-mannose + inositol-P-ceramide B (C26) → GDP + H+ + mannosylinositol phosphorylceramide B (C26) | Golgi apparatus | 2.-.-.-, 2.4.-.- | A0A1D8PML3 and A0A1D8PIF7 | 12954640, 18296751
inositolphosphotransferase (PI (1-16:0, 2-16:1) MIPC-B (C26)) | mannosylinositol phosphorylceramide B (C26) [Golgi apparatus] + 1-phosphatidyl-1D-myo-inositol (1-16:0, 2-16:1) [gm] → inositol phosphomannosylinositol phosphoceramide B (C26) [Golgi apparatus] + diglyceride (1-16:0, 2-16:1) [gm] | several | 2.-.-.- | A0A1D8PEJ5 | 18296751, 9368028
inositolphosphotransferase (PI (1-16:1, 2-16:1) MIPC-B (C26)) | mannosylinositol phosphorylceramide B (C26) [Golgi apparatus] + 1-phosphatidyl-1D-myo-inositol (1-16:1, 2-16:1) [gm] → inositol phosphomannosylinositol phosphoceramide B (C26) [Golgi apparatus] + diglyceride (1-16:1, 2-16:1) [gm] | several | 2.-.-.- | A0A1D8PEJ5 | 18296751, 9368028
inositolphosphotransferase (PI (1-18:0, 2-16:1) MIPC-B (C26)) | mannosylinositol phosphorylceramide B (C26) [Golgi apparatus] + 1-phosphatidyl-1D-myo-inositol (1-18:0, 2-16:1) [gm] → inositol phosphomannosylinositol phosphoceramide B (C26) [Golgi apparatus] + diglyceride (1-18:0, 2-16:1) [gm] | several | 2.-.-.- | A0A1D8PEJ5 | 18296751, 9368028
inositolphosphotransferase (PI (1-18:1, 2-16:1) MIPC-B (C26)) | mannosylinositol phosphorylceramide B (C26) [Golgi apparatus] + 1-phosphatidyl-1D-myo-inositol (1-18:1, 2-16:1) [gm] → inositol phosphomannosylinositol phosphoceramide B (C26) [Golgi apparatus] + diglyceride (1-18:1, 2-16:1) [gm] | several | 2.-.-.- | A0A1D8PEJ5 | 18296751, 9368028
inositolphosphotransferase (PI (1-16:0, 2-18:1) MIPC-B (C26)) | mannosylinositol phosphorylceramide B (C26) [Golgi apparatus] + 1-phosphatidyl-1D-myo-inositol (1-16:0, 2-18:1) [gm] → inositol phosphomannosylinositol phosphoceramide B (C26) [Golgi apparatus] + diglyceride (1-16:0, 2-18:1) [gm] | several | 2.-.-.- | A0A1D8PEJ5 | 18296751, 9368028
inositolphosphotransferase (PI (1-16:1, 2-18:1) MIPC-B (C26)) | mannosylinositol phosphorylceramide B (C26) [Golgi apparatus] + 1-phosphatidyl-1D-myo-inositol (1-16:1, 2-18:1) [gm] → inositol phosphomannosylinositol phosphoceramide B (C26) [Golgi apparatus] + diglyceride (1-16:1, 2-18:1) [gm] | several | 2.-.-.- | A0A1D8PEJ5 | 18296751, 9368028
inositolphosphotransferase (PI (1-18:0, 2-18:1) MIPC-B (C26)) | mannosylinositol phosphorylceramide B (C26) [Golgi apparatus] + 1-phosphatidyl-1D-myo-inositol (1-18:0, 2-18:1) [gm] → inositol phosphomannosylinositol phosphoceramide B (C26) [Golgi apparatus] + diglyceride (1-18:0, 2-18:1) [gm] | several | 2.-.-.- | A0A1D8PEJ5 | 18296751, 9368028
inositolphosphotransferase (PI (1-18:1, 2-18:1) MIPC-B (C26)) | mannosylinositol phosphorylceramide B (C26) [Golgi apparatus] + 1-phosphatidyl-1D-myo-inositol (1-18:1, 2-18:1) [gm] → inositol phosphomannosylinositol phosphoceramide B (C26) [Golgi apparatus] + diglyceride (1-18:1, 2-18:1) [gm] | several | 2.-.-.- | A0A1D8PEJ5 | 18296751, 9368028
IPC synthase (PI (1-16:1, 2-16:1) ceramide-2 (C26)) | ceramide-2 (C26) [Golgi apparatus] + 1-phosphatidyl-1D-myo-inositol (1-16:1, 2-16:1) [gm] → inositol-P-ceramide B (C26) [Golgi apparatus] + diglyceride (1-16:1, 2-16:1) [gm] | several | 2.-.-.- | A0A1D8PEZ7 and O13332 | 18296751, 9092515
IPC synthase (PI (1-18:0, 2-16:1) ceramide-2 (C26)) | ceramide-2 (C26) [Golgi apparatus] + 1-phosphatidyl-1D-myo-inositol (1-18:0, 2-16:1) [gm] → inositol-P-ceramide B (C26) [Golgi apparatus] + diglyceride (1-18:0, 2-16:1) [gm] | several | 2.-.-.- | A0A1D8PEZ7 and O13332 | 18296751, 9092515
IPC synthase (PI (1-18:1, 2-16:1) ceramide-2 (C26)) | ceramide-2 (C26) [Golgi apparatus] + 1-phosphatidyl-1D-myo-inositol (1-18:1, 2-16:1) [gm] → inositol-P-ceramide B (C26) [Golgi apparatus] + diglyceride (1-18:1, 2-16:1) [gm] | several | 2.-.-.- | A0A1D8PEZ7 and O13332 | 18296751, 9092515
IPC synthase (PI (1-16:0, 2-18:1) ceramide-2 (C26)) | ceramide-2 (C26) [Golgi apparatus] + 1-phosphatidyl-1D-myo-inositol (1-16:0, 2-18:1) [gm] → inositol-P-ceramide B (C26) [Golgi apparatus] + diglyceride (1-16:0, 2-18:1) [gm] | several | 2.-.-.- | A0A1D8PEZ7 and O13332 | 18296751, 9092515
IPC synthase (PI (1-16:1, 2-18:1) ceramide-2 (C26)) | ceramide-2 (C26) [Golgi apparatus] + 1-phosphatidyl-1D-myo-inositol (1-16:1, 2-18:1) [gm] → inositol-P-ceramide B (C26) [Golgi apparatus] + diglyceride (1-16:1, 2-18:1) [gm] | several | 2.-.-.- | A0A1D8PEZ7 and O13332 | 18296751, 9092515
IPC synthase (PI (1-18:0, 2-18:1) ceramide-2 (C26)) | ceramide-2 (C26) [Golgi apparatus] + 1-phosphatidyl-1D-myo-inositol (1-18:0, 2-18:1) [gm] → inositol-P-ceramide B (C26) [Golgi apparatus] + diglyceride (1-18:0, 2-18:1) [gm] | several | 2.-.-.- | A0A1D8PEZ7 and O13332 | 18296751, 9092515
IPC synthase (PI (1-18:1, 2-18:1) ceramide-2 (C26)) | ceramide-2 (C26) [Golgi apparatus] + 1-phosphatidyl-1D-myo-inositol (1-18:1, 2-18:1) [gm] → inositol-P-ceramide B (C26) [Golgi apparatus] + diglyceride (1-18:1, 2-18:1) [gm] | several | 2.-.-.- | A0A1D8PEZ7 and O13332 | 18296751, 9092515
IPC synthase (PI (1-16:0, 2-16:1) ceramide-3 (C24)) | ceramide-3 (C24) [Golgi apparatus] + 1-phosphatidyl-1D-myo-inositol (1-16:0, 2-16:1) [gm] → inositol-P-ceramide C (C24) [Golgi apparatus] + diglyceride (1-16:0, 2-16:1) [gm] | several | 2.-.-.- | A0A1D8PEZ7 and O13332 | 18296751, 9092515
MIPC synthase | GDP-alpha-D-mannose + inositol-P-ceramide C (C24) → GDP + H+ + mannosylinositol phosphorylceramide C (C24) | Golgi apparatus | 2.-.-.-, 2.4.-.- | A0A1D8PML3 and A0A1D8PIF7 | 12954640, 18296751
inositolphosphotransferase (PI (1-16:0, 2-16:1) MIPC-C (C24)) | mannosylinositol phosphorylceramide C (C24) [Golgi apparatus] + 1-phosphatidyl-1D-myo-inositol (1-16:0, 2-16:1) [gm] → inositol phosphomannosylinositol phosphoceramide C (C24) [Golgi apparatus] + diglyceride (1-16:0, 2-16:1) [gm] | several | 2.-.-.- | A0A1D8PEJ5 | 18296751, 9368028
inositolphosphotransferase (PI (1-16:1, 2-16:1) MIPC-C (C24)) | mannosylinositol phosphorylceramide C (C24) [Golgi apparatus] + 1-phosphatidyl-1D-myo-inositol (1-16:1, 2-16:1) [gm] → inositol phosphomannosylinositol phosphoceramide C (C24) [Golgi apparatus] + diglyceride (1-16:1, 2-16:1) [gm] | several | 2.-.-.- | A0A1D8PEJ5 | 18296751, 9368028
inositolphosphotransferase (PI (1-18:0, 2-16:1) MIPC-C (C24)) | mannosylinositol phosphorylceramide C (C24) [Golgi apparatus] + 1-phosphatidyl-1D-myo-inositol (1-18:0, 2-16:1) [gm] → inositol phosphomannosylinositol phosphoceramide C (C24) [Golgi apparatus] + diglyceride (1-18:0, 2-16:1) [gm] | several | 2.-.-.- | A0A1D8PEJ5 | 18296751, 9368028
inositolphosphotransferase (PI (1-18:1, 2-16:1) MIPC-C (C24)) | mannosylinositol phosphorylceramide C (C24) [Golgi apparatus] + 1-phosphatidyl-1D-myo-inositol (1-18:1, 2-16:1) [gm] → inositol phosphomannosylinositol phosphoceramide C (C24) [Golgi apparatus] + diglyceride (1-18:1, 2-16:1) [gm] | several | 2.-.-.- | A0A1D8PEJ5 | 18296751, 9368028
inositolphosphotransferase (PI (1-16:0, 2-18:1) MIPC-C (C24)) | mannosylinositol phosphorylceramide C (C24) [Golgi apparatus] + 1-phosphatidyl-1D-myo-inositol (1-16:0, 2-18:1) [gm] → inositol phosphomannosylinositol phosphoceramide C (C24) [Golgi apparatus] + diglyceride (1-16:0, 2-18:1) [gm] | several | 2.-.-.- | A0A1D8PEJ5 | 18296751, 9368028
inositolphosphotransferase (PI (1-16:1, 2-18:1) MIPC-C (C24)) | mannosylinositol phosphorylceramide C (C24) [Golgi apparatus] + 1-phosphatidyl-1D-myo-inositol (1-16:1, 2-18:1) [gm] → inositol phosphomannosylinositol phosphoceramide C (C24) [Golgi apparatus] + diglyceride (1-16:1, 2-18:1) [gm] | several | 2.-.-.- | A0A1D8PEJ5 | 18296751, 9368028
inositolphosphotransferase (PI (1-18:0, 2-18:1) MIPC-C (C24)) | mannosylinositol phosphorylceramide C (C24) [Golgi apparatus] + 1-phosphatidyl-1D-myo-inositol (1-18:0, 2-18:1) [gm] → inositol phosphomannosylinositol phosphoceramide C (C24) [Golgi apparatus] + diglyceride (1-18:0, 2-18:1) [gm] | several | 2.-.-.- | A0A1D8PEJ5 | 18296751, 9368028
inositolphosphotransferase (PI (1-18:1, 2-18:1) MIPC-C (C24)) | mannosylinositol phosphorylceramide C (C24) [Golgi apparatus] + 1-phosphatidyl-1D-myo-inositol (1-18:1, 2-18:1) [gm] → inositol phosphomannosylinositol phosphoceramide C (C24) [Golgi apparatus] + diglyceride (1-18:1, 2-18:1) [gm] | several | 2.-.-.- | A0A1D8PEJ5 | 18296751, 9368028
IPC synthase (PI (1-16:1, 2-16:1) ceramide-3 (C24)) | ceramide-3 (C24) [Golgi apparatus] + 1-phosphatidyl-1D-myo-inositol (1-16:1, 2-16:1) [gm] → inositol-P-ceramide C (C24) [Golgi apparatus] + diglyceride (1-16:1, 2-16:1) [gm] | several | 2.-.-.- | A0A1D8PEZ7 and O13332 | 18296751, 9092515
IPC synthase (PI (1-18:0, 2-16:1) ceramide-3 (C24)) | ceramide-3 (C24) [Golgi apparatus] + 1-phosphatidyl-1D-myo-inositol (1-18:0, 2-16:1) [gm] → inositol-P-ceramide C (C24) [Golgi apparatus] + diglyceride (1-18:0, 2-16:1) [gm] | several | 2.-.-.- | A0A1D8PEZ7 and O13332 | 18296751, 9092515
IPC synthase (PI (1-18:1, 2-16:1) ceramide-3 (C24)) | ceramide-3 (C24) [Golgi apparatus] + 1-phosphatidyl-1D-myo-inositol (1-18:1, 2-16:1) [gm] → inositol-P-ceramide C (C24) [Golgi apparatus] + diglyceride (1-18:1, 2-16:1) [gm] | several | 2.-.-.- | A0A1D8PEZ7 and O13332 | 18296751, 9092515
IPC synthase (PI (1-16:0, 2-18:1) ceramide-3 (C24)) | ceramide-3 (C24) [Golgi apparatus] + 1-phosphatidyl-1D-myo-inositol (1-16:0, 2-18:1) [gm] → inositol-P-ceramide C (C24) [Golgi apparatus] + diglyceride (1-16:0, 2-18:1) [gm] | several | 2.-.-.- | A0A1D8PEZ7 and O13332 | 18296751, 9092515
IPC synthase (PI (1-16:1, 2-18:1) ceramide-3 (C24)) | ceramide-3 (C24) [Golgi apparatus] + 1-phosphatidyl-1D-myo-inositol (1-16:1, 2-18:1) [gm] → inositol-P-ceramide C (C24) [Golgi apparatus] + diglyceride (1-16:1, 2-18:1) [gm] | several | 2.-.-.- | A0A1D8PEZ7 and O13332 | 18296751, 9092515
IPC synthase (PI (1-18:0, 2-18:1) ceramide-3 (C24)) | ceramide-3 (C24) [Golgi apparatus] + 1-phosphatidyl-1D-myo-inositol (1-18:0, 2-18:1) [gm] → inositol-P-ceramide C (C24) [Golgi apparatus] + diglyceride (1-18:0, 2-18:1) [gm] | several | 2.-.-.- | A0A1D8PEZ7 and O13332 | 18296751, 9092515
IPC synthase (PI (1-18:1, 2-18:1) ceramide-3 (C24)) | ceramide-3 (C24) [Golgi apparatus] + 1-phosphatidyl-1D-myo-inositol (1-18:1, 2-18:1) [gm] → inositol-P-ceramide C (C24) [Golgi apparatus] + diglyceride (1-18:1, 2-18:1) [gm] | several | 2.-.-.- | A0A1D8PEZ7 and O13332 | 18296751, 9092515
IPC synthase (PI (1-16:0, 2-16:1) ceramide-3 (C26)) | ceramide-3 (C26) [Golgi apparatus] + 1-phosphatidyl-1D-myo-inositol (1-16:0, 2-16:1) [gm] → inositol-P-ceramide C (C26) [Golgi apparatus] + diglyceride (1-16:0, 2-16:1) [gm] | several | 2.-.-.- | A0A1D8PEZ7 and O13332 | 18296751, 9092515
MIPC synthase | GDP-alpha-D-mannose + inositol-P-ceramide C (C26) → GDP + H+ + mannosylinositol phosphorylceramide C (C26) | Golgi apparatus | 2.-.-.-, 2.4.-.- | A0A1D8PML3 and A0A1D8PIF7 | 12954640, 18296751
inositolphosphotransferase (PI (1-16:0, 2-16:1) MIPC-C (C26)) | mannosylinositol phosphorylceramide C (C26) [Golgi apparatus] + 1-phosphatidyl-1D-myo-inositol (1-16:0, 2-16:1) [gm] → inositol phosphomannosylinositol phosphoceramide C (C26) [Golgi apparatus] + diglyceride (1-16:0, 2-16:1) [gm] | several | 2.-.-.- | A0A1D8PEJ5 | 18296751, 9368028
inositolphosphotransferase (PI (1-16:1, 2-16:1) MIPC-C (C26)) | mannosylinositol phosphorylceramide C (C26) [Golgi apparatus] + 1-phosphatidyl-1D-myo-inositol (1-16:1, 2-16:1) [gm] → inositol phosphomannosylinositol phosphoceramide C (C26) [Golgi apparatus] + diglyceride (1-16:1, 2-16:1) [gm] | several | 2.-.-.- | A0A1D8PEJ5 | 18296751, 9368028
inositolphosphotransferase (PI (1-18:0, 2-16:1) MIPC-C (C26)) | mannosylinositol phosphorylceramide C (C26) [Golgi apparatus] + 1-phosphatidyl-1D-myo-inositol (1-18:0, 2-16:1) [gm] → inositol phosphomannosylinositol phosphoceramide C (C26) [Golgi apparatus] + diglyceride (1-18:0, 2-16:1) [gm] | several | 2.-.-.- | A0A1D8PEJ5 | 18296751, 9368028
inositolphosphotransferase (PI (1-18:1, 2-16:1) MIPC-C (C26)) | mannosylinositol phosphorylceramide C (C26) [Golgi apparatus] + 1-phosphatidyl-1D-myo-inositol (1-18:1, 2-16:1) [gm] → inositol phosphomannosylinositol phosphoceramide C (C26) [Golgi apparatus] + diglyceride (1-18:1, 2-16:1) [gm] | several | 2.-.-.- | A0A1D8PEJ5 | 18296751, 9368028
inositolphosphotransferase (PI (1-16:0, 2-18:1) MIPC-C (C26)) | mannosylinositol phosphorylceramide C (C26) [Golgi apparatus] + 1-phosphatidyl-1D-myo-inositol (1-16:0, 2-18:1) [gm] → inositol phosphomannosylinositol phosphoceramide C (C26) [Golgi apparatus] + diglyceride (1-16:0, 2-18:1) [gm] | several | 2.-.-.- | A0A1D8PEJ5 | 18296751, 9368028
inositolphosphotransferase (PI (1-16:1, 2-18:1) MIPC-C (C26)) | mannosylinositol phosphorylceramide C (C26) [Golgi apparatus] + 1-phosphatidyl-1D-myo-inositol (1-16:1, 2-18:1) [gm] → inositol phosphomannosylinositol phosphoceramide C (C26) [Golgi apparatus] + diglyceride (1-16:1, 2-18:1) [gm] | several | 2.-.-.- | A0A1D8PEJ5 | 18296751, 9368028
inositolphosphotransferase (PI (1-18:0, 2-18:1) MIPC-C (C26)) | mannosylinositol phosphorylceramide C (C26) [Golgi apparatus] + 1-phosphatidyl-1D-myo-inositol (1-18:0, 2-18:1) [gm] → inositol phosphomannosylinositol phosphoceramide C (C26) [Golgi apparatus] + diglyceride (1-18:0, 2-18:1) [gm] | several | 2.-.-.- | A0A1D8PEJ5 | 18296751, 9368028
inositolphosphotransferase (PI (1-18:1, 2-18:1) MIPC-C (C26)) | mannosylinositol phosphorylceramide C (C26) [Golgi apparatus] + 1-phosphatidyl-1D-myo-inositol (1-18:1, 2-18:1) [gm] → inositol phosphomannosylinositol phosphoceramide C (C26) [Golgi apparatus] + diglyceride (1-18:1, 2-18:1) [gm] | several | 2.-.-.- | A0A1D8PEJ5 | 18296751, 9368028
IPC synthase (PI (1-16:1, 2-16:1) ceramide-3 (C26)) | ceramide-3 (C26) [Golgi apparatus] + 1-phosphatidyl-1D-myo-inositol (1-16:1, 2-16:1) [gm] → inositol-P-ceramide C (C26) [Golgi apparatus] + diglyceride (1-16:1, 2-16:1) [gm] | several | 2.-.-.- | A0A1D8PEZ7 and O13332 | 18296751, 9092515
IPC synthase (PI (1-18:0, 2-16:1) ceramide-3 (C26)) | ceramide-3 (C26) [Golgi apparatus] + 1-phosphatidyl-1D-myo-inositol (1-18:0, 2-16:1) [gm] → inositol-P-ceramide C (C26) [Golgi apparatus] + diglyceride (1-18:0, 2-16:1) [gm] | several | 2.-.-.- | A0A1D8PEZ7 and O13332 | 18296751, 9092515
IPC synthase (PI (1-18:1, 2-16:1) ceramide-3 (C26)) | ceramide-3 (C26) [Golgi apparatus] + 1-phosphatidyl-1D-myo-inositol (1-18:1, 2-16:1) [gm] → inositol-P-ceramide C (C26) [Golgi apparatus] + diglyceride (1-18:1, 2-16:1) [gm] | several | 2.-.-.- | A0A1D8PEZ7 and O13332 | 18296751, 9092515
IPC synthase (PI (1-16:0, 2-18:1) ceramide-3 (C26)) | ceramide-3 (C26) [Golgi apparatus] + 1-phosphatidyl-1D-myo-inositol (1-16:0, 2-18:1) [gm] → inositol-P-ceramide C (C26) [Golgi apparatus] + diglyceride (1-16:0, 2-18:1) [gm] | several | 2.-.-.- | A0A1D8PEZ7 and O13332 | 18296751, 9092515
IPC synthase (PI (1-16:1, 2-18:1) ceramide-3 (C26)) | ceramide-3 (C26) [Golgi apparatus] + 1-phosphatidyl-1D-myo-inositol (1-16:1, 2-18:1) [gm] → inositol-P-ceramide C (C26) [Golgi apparatus] + diglyceride (1-16:1, 2-18:1) [gm] | several | 2.-.-.- | A0A1D8PEZ7 and O13332 | 18296751, 9092515
IPC synthase (PI (1-18:0, 2-18:1) ceramide-3 (C26)) | ceramide-3 (C26) [Golgi apparatus] + 1-phosphatidyl-1D-myo-inositol (1-18:0, 2-18:1) [gm] → inositol-P-ceramide C (C26) [Golgi apparatus] + diglyceride (1-18:0, 2-18:1) [gm] | several | 2.-.-.- | A0A1D8PEZ7 and O13332 | 18296751, 9092515
IPC synthase (PI (1-18:1, 2-18:1) ceramide-3 (C26)) | ceramide-3 (C26) [Golgi apparatus] + 1-phosphatidyl-1D-myo-inositol (1-18:1, 2-18:1) [gm] → inositol-P-ceramide C (C26) [Golgi apparatus] + diglyceride (1-18:1, 2-18:1) [gm] | several | 2.-.-.- | A0A1D8PEZ7 and O13332 | 18296751, 9092515
IPC synthase (PI (1-16:0, 2-16:1) ceramide-4 (C24)) | ceramide-4 (C24) [Golgi apparatus] + 1-phosphatidyl-1D-myo-inositol (1-16:0, 2-16:1) [gm] → inositol-P-ceramide D (C24) [Golgi apparatus] + diglyceride (1-16:0, 2-16:1) [gm] | several | 2.-.-.- | A0A1D8PEZ7 and O13332 | 18296751, 9092515
MIPC synthase | GDP-alpha-D-mannose + inositol-P-ceramide D (C24) → GDP + H+ + mannosylinositol phosphorylceramide D (C24) | Golgi apparatus | 2.-.-.-, 2.4.-.- | A0A1D8PML3 and A0A1D8PIF7 | 12954640, 18296751
inositolphosphotransferase (PI (1-16:0, 2-16:1) MIPC-D (C24)) | mannosylinositol phosphorylceramide D (C24) [Golgi apparatus] + 1-phosphatidyl-1D-myo-inositol (1-16:0, 2-16:1) [gm] → inositol phosphomannosylinositol phosphoceramide D (C24) [Golgi apparatus] + diglyceride (1-16:0, 2-16:1) [gm] | several | 2.-.-.- | A0A1D8PEJ5 | 18296751, 9368028
inositolphosphotransferase (PI (1-16:1, 2-16:1) MIPC-D (C24)) | mannosylinositol phosphorylceramide D (C24) [Golgi apparatus] + 1-phosphatidyl-1D-myo-inositol (1-16:1, 2-16:1) [gm] → inositol phosphomannosylinositol phosphoceramide D (C24) [Golgi apparatus] + diglyceride (1-16:1, 2-16:1) [gm] | several | 2.-.-.- | A0A1D8PEJ5 | 18296751, 9368028
inositolphosphotransferase (PI (1-18:0, 2-16:1) MIPC-D (C24)) | mannosylinositol phosphorylceramide D (C24) [Golgi apparatus] + 1-phosphatidyl-1D-myo-inositol (1-18:0, 2-16:1) [gm] → inositol phosphomannosylinositol phosphoceramide D (C24) [Golgi apparatus] + diglyceride (1-18:0, 2-16:1) [gm] | several | 2.-.-.- | A0A1D8PEJ5 | 18296751, 9368028
inositolphosphotransferase (PI (1-18:1, 2-16:1) MIPC-D (C24)) | mannosylinositol phosphorylceramide D (C24) [Golgi apparatus] + 1-phosphatidyl-1D-myo-inositol (1-18:1, 2-16:1) [gm] → inositol phosphomannosylinositol phosphoceramide D (C24) [Golgi apparatus] + diglyceride (1-18:1, 2-16:1) [gm] | several | 2.-.-.- | A0A1D8PEJ5 | 18296751, 9368028
inositolphosphotransferase (PI (1-16:0, 2-18:1) MIPC-D (C24)) | mannosylinositol phosphorylceramide D (C24) [Golgi apparatus] + 1-phosphatidyl-1D-myo-inositol (1-16:0, 2-18:1) [gm] → inositol phosphomannosylinositol phosphoceramide D (C24) [Golgi apparatus] + diglyceride (1-16:0, 2-18:1) [gm] | several | 2.-.-.- | A0A1D8PEJ5 | 18296751, 9368028
inositolphosphotransferase (PI (1-16:1, 2-18:1) MIPC-D (C24)) | mannosylinositol phosphorylceramide D (C24) [Golgi apparatus] + 1-phosphatidyl-1D-myo-inositol (1-16:1, 2-18:1) [gm] → inositol phosphomannosylinositol phosphoceramide D (C24) [Golgi apparatus] + diglyceride (1-16:1, 2-18:1) [gm] | several | 2.-.-.- | A0A1D8PEJ5 | 18296751, 9368028
inositolphosphotransferase (PI (1-18:0, 2-18:1) MIPC-D (C24)) | mannosylinositol phosphorylceramide D (C24) [Golgi apparatus] + 1-phosphatidyl-1D-myo-inositol (1-18:0, 2-18:1) [gm] → inositol phosphomannosylinositol phosphoceramide D (C24) [Golgi apparatus] + diglyceride (1-18:0, 2-18:1) [gm] | several | 2.-.-.- | A0A1D8PEJ5 | 18296751, 9368028
inositolphosphotransferase (PI (1-18:1, 2-18:1) MIPC-D (C24)) | mannosylinositol phosphorylceramide D (C24) [Golgi apparatus] + 1-phosphatidyl-1D-myo-inositol (1-18:1, 2-18:1) [gm] → inositol phosphomannosylinositol phosphoceramide D (C24) [Golgi apparatus] + diglyceride (1-18:1, 2-18:1) [gm] | several | 2.-.-.- | A0A1D8PEJ5 | 18296751, 9368028
IPC synthase (PI (1-16:1, 2-16:1) ceramide-4 (C24)) | ceramide-4 (C24) [Golgi apparatus] + 1-phosphatidyl-1D-myo-inositol (1-16:1, 2-16:1) [gm] → inositol-P-ceramide D (C24) [Golgi apparatus] + diglyceride (1-16:1, 2-16:1) [gm] | several | 2.-.-.- | A0A1D8PEZ7 and O13332 | 18296751, 9092515
IPC synthase (PI (1-18:0, 2-16:1) ceramide-4 (C24)) | ceramide-4 (C24) [Golgi apparatus] + 1-phosphatidyl-1D-myo-inositol (1-18:0, 2-16:1) [gm] → inositol-P-ceramide D (C24) [Golgi apparatus] + diglyceride (1-18:0, 2-16:1) [gm] | several | 2.-.-.- | A0A1D8PEZ7 and O13332 | 18296751, 9092515
IPC synthase (PI (1-18:1, 2-16:1) ceramide-4 (C24)) | ceramide-4 (C24) [Golgi apparatus] + 1-phosphatidyl-1D-myo-inositol (1-18:1, 2-16:1) [gm] → inositol-P-ceramide D (C24) [Golgi apparatus] + diglyceride (1-18:1, 2-16:1) [gm] | several | 2.-.-.- | A0A1D8PEZ7 and O13332 | 18296751, 9092515
IPC synthase (PI (1-16:0, 2-18:1) ceramide-4 (C24)) | ceramide-4 (C24) [Golgi apparatus] + 1-phosphatidyl-1D-myo-inositol (1-16:0, 2-18:1) [gm] → inositol-P-ceramide D (C24) [Golgi apparatus] + diglyceride (1-16:0, 2-18:1) [gm] | several | 2.-.-.- | A0A1D8PEZ7 and O13332 | 18296751, 9092515
IPC synthase (PI (1-16:1, 2-18:1) ceramide-4 (C24)) | ceramide-4 (C24) [Golgi apparatus] + 1-phosphatidyl-1D-myo-inositol (1-16:1, 2-18:1) [gm] → inositol-P-ceramide D (C24) [Golgi apparatus] + diglyceride (1-16:1, 2-18:1) [gm] | several | 2.-.-.- | A0A1D8PEZ7 and O13332 | 18296751, 9092515
IPC synthase (PI (1-18:0, 2-18:1) ceramide-4 (C24)) | ceramide-4 (C24) [Golgi apparatus] + 1-phosphatidyl-1D-myo-inositol (1-18:0, 2-18:1) [gm] → inositol-P-ceramide D (C24) [Golgi apparatus] + diglyceride (1-18:0, 2-18:1) [gm] | several | 2.-.-.- | A0A1D8PEZ7 and O13332 | 18296751, 9092515
IPC synthase (PI (1-18:1, 2-18:1) ceramide-4 (C24)) | ceramide-4 (C24) [Golgi apparatus] + 1-phosphatidyl-1D-myo-inositol (1-18:1, 2-18:1) [gm] → inositol-P-ceramide D (C24) [Golgi apparatus] + diglyceride (1-18:1, 2-18:1) [gm] | several | 2.-.-.- | A0A1D8PEZ7 and O13332 | 18296751, 9092515
IPC synthase (PI (1-16:0, 2-16:1) ceramide-4 (C26)) | ceramide-4 (C26) [Golgi apparatus] + 1-phosphatidyl-1D-myo-inositol (1-16:0, 2-16:1) [gm] → inositol-P-ceramide D (C26) [Golgi apparatus] + diglyceride (1-16:0, 2-16:1) [gm] | several | 2.-.-.- | A0A1D8PEZ7 and O13332 | 18296751, 9092515
MIPC synthase | GDP-alpha-D-mannose + inositol-P-ceramide D (C26) → GDP + H+ + mannosylinositol phosphorylceramide D (C26) | Golgi apparatus | 2.-.-.-, 2.4.-.- | A0A1D8PML3 and A0A1D8PIF7 | 12954640, 18296751
inositolphosphotransferase (PI (1-16:0, 2-16:1) MIPC-D (C26)) | mannosylinositol phosphorylceramide D (C26) [Golgi apparatus] + 1-phosphatidyl-1D-myo-inositol (1-16:0, 2-16:1) [gm] → inositol phosphomannosylinositol phosphoceramide D (C26) [Golgi apparatus] + diglyceride (1-16:0, 2-16:1) [gm] | several | 2.-.-.- | A0A1D8PEJ5 | 18296751, 9368028
inositolphosphotransferase (PI (1-16:1, 2-16:1) MIPC-D (C26)) | mannosylinositol phosphorylceramide D (C26) [Golgi apparatus] + 1-phosphatidyl-1D-myo-inositol (1-16:1, 2-16:1) [gm] → inositol phosphomannosylinositol phosphoceramide D (C26) [Golgi apparatus] + diglyceride (1-16:1, 2-16:1) [gm] | several | 2.-.-.- | A0A1D8PEJ5 | 18296751, 9368028
inositolphosphotransferase (PI (1-18:0, 2-16:1) MIPC-D (C26)) | mannosylinositol phosphorylceramide D (C26) [Golgi apparatus] + 1-phosphatidyl-1D-myo-inositol (1-18:0, 2-16:1) [gm] → inositol phosphomannosylinositol phosphoceramide D (C26) [Golgi apparatus] + diglyceride (1-18:0, 2-16:1) [gm] | several | 2.-.-.- | A0A1D8PEJ5 | 18296751, 9368028
inositolphosphotransferase (PI (1-18:1, 2-16:1) MIPC-D (C26)) | mannosylinositol phosphorylceramide D (C26) [Golgi apparatus] + 1-phosphatidyl-1D-myo-inositol (1-18:1, 2-16:1) [gm] → inositol phosphomannosylinositol phosphoceramide D (C26) [Golgi apparatus] + diglyceride (1-18:1, 2-16:1) [gm] | several | 2.-.-.- | A0A1D8PEJ5 | 18296751, 9368028
inositolphosphotransferase (PI (1-16:0, 2-18:1) MIPC-D (C26)) | mannosylinositol phosphorylceramide D (C26) [Golgi apparatus] + 1-phosphatidyl-1D-myo-inositol (1-16:0, 2-18:1) [gm] → inositol phosphomannosylinositol phosphoceramide D (C26) [Golgi apparatus] + diglyceride (1-16:0, 2-18:1) [gm] | several | 2.-.-.- | A0A1D8PEJ5 | 18296751, 9368028
inositolphosphotransferase (PI (1-16:1, 2-18:1) MIPC-D (C26)) | mannosylinositol phosphorylceramide D (C26) [Golgi apparatus] + 1-phosphatidyl-1D-myo-inositol (1-16:1, 2-18:1) [gm] → inositol phosphomannosylinositol phosphoceramide D (C26) [Golgi apparatus] + diglyceride (1-16:1, 2-18:1) [gm] | several | 2.-.-.- | A0A1D8PEJ5 | 18296751, 9368028
inositolphosphotransferase (PI (1-18:0, 2-18:1) MIPC-D (C26)) | mannosylinositol phosphorylceramide D (C26) [Golgi apparatus] + 1-phosphatidyl-1D-myo-inositol (1-18:0, 2-18:1) [gm] → inositol phosphomannosylinositol phosphoceramide D (C26) [Golgi apparatus] + diglyceride (1-18:0, 2-18:1) [gm] | several | 2.-.-.- | A0A1D8PEJ5 | 18296751, 9368028
inositolphosphotransferase (PI (1-18:1, 2-18:1) MIPC-D (C26)) | mannosylinositol phosphorylceramide D (C26) [Golgi apparatus] + 1-phosphatidyl-1D-myo-inositol (1-18:1, 2-18:1) [gm] → inositol phosphomannosylinositol phosphoceramide D (C26) [Golgi apparatus] + diglyceride (1-18:1, 2-18:1) [gm] | several | 2.-.-.- | A0A1D8PEJ5 | 18296751, 9368028
IPC synthase (PI (1-16:1, 2-16:1) ceramide-4 (C26)) | ceramide-4 (C26) [Golgi apparatus] + 1-phosphatidyl-1D-myo-inositol (1-16:1, 2-16:1) [gm] → inositol-P-ceramide D (C26) [Golgi apparatus] + diglyceride (1-16:1, 2-16:1) [gm] | several | 2.-.-.- | A0A1D8PEZ7 and O13332 | 18296751, 9092515
IPC synthase (PI (1-18:0, 2-16:1) ceramide-4 (C26)) | ceramide-4 (C26) [Golgi apparatus] + 1-phosphatidyl-1D-myo-inositol (1-18:0, 2-16:1) [gm] → inositol-P-ceramide D (C26) [Golgi apparatus] + diglyceride (1-18:0, 2-16:1) [gm] | several | 2.-.-.- | A0A1D8PEZ7 and O13332 | 18296751, 9092515
IPC synthase (PI (1-18:1, 2-16:1) ceramide-4 (C26)) | ceramide-4 (C26) [Golgi apparatus] + 1-phosphatidyl-1D-myo-inositol (1-18:1, 2-16:1) [gm] → inositol-P-ceramide D (C26) [Golgi apparatus] + diglyceride (1-18:1, 2-16:1) [gm] | several | 2.-.-.- | A0A1D8PEZ7 and O13332 | 18296751, 9092515
IPC synthase (PI (1-16:0, 2-18:1) ceramide-4 (C26)) | ceramide-4 (C26) [Golgi apparatus] + 1-phosphatidyl-1D-myo-inositol (1-16:0, 2-18:1) [gm] → inositol-P-ceramide D (C26) [Golgi apparatus] + diglyceride (1-16:0, 2-18:1) [gm] | several | 2.-.-.- | A0A1D8PEZ7 and O13332 | 18296751, 9092515
IPC synthase (PI (1-16:1, 2-18:1) ceramide-4 (C26)) | ceramide-4 (C26) [Golgi apparatus] + 1-phosphatidyl-1D-myo-inositol (1-16:1, 2-18:1) [gm] → inositol-P-ceramide D (C26) [Golgi apparatus] + diglyceride (1-16:1, 2-18:1) [gm] | several | 2.-.-.- | A0A1D8PEZ7 and O13332 | 18296751, 9092515
IPC synthase (PI (1-18:0, 2-18:1) ceramide-4 (C26)) | ceramide-4 (C26) [Golgi apparatus] + 1-phosphatidyl-1D-myo-inositol (1-18:0, 2-18:1) [gm] → inositol-P-ceramide D (C26) [Golgi apparatus] + diglyceride (1-18:0, 2-18:1) [gm] | several | 2.-.-.- | A0A1D8PEZ7 and O13332 | 18296751, 9092515
IPC synthase (PI (1-18:1, 2-18:1) ceramide-4 (C26)) | ceramide-4 (C26) [Golgi apparatus] + 1-phosphatidyl-1D-myo-inositol (1-18:1, 2-18:1) [gm] → inositol-P-ceramide D (C26) [Golgi apparatus] + diglyceride (1-18:1, 2-18:1) [gm] | several | 2.-.-.- | A0A1D8PEZ7 and O13332 | 18296751, 9092515